P_distasonis (behzadk/ParaGEM): Nitrogen metabolism
Organism: an organism or community that the file does not name
8 reactions and 6 genes.
The model file names no subsystems; reactions are grouped by the subsystem or pathway that their identifiers have in BiGG, VMH, KEGG or MetaCyc, so a group may be only a fragment of its pathway.

1. Agmatine deaminase, EC 3.5.3.12
   Agmatine + H2O -> H+ + Ammonium + N-Carbamoylputrescine  (cytosol)
   Genes: ABR42939_1

2. N-carbamoylputrescine amidohydrolase
   2 H+ + 2 H2O + N-Carbamoylputrescine -> Bicarbonate + Ammonium + Putrescine  (cytosol)
   Genes: ABR42938_1

3. Allantoinase, EC 3.5.2.5
   Allantoin + H2O -> Allantoate + H+  (cytosol)
   Genes: ABR43061_1

4. GLYCL 2, EC 2.1.2.10
   CO2 + 5,10-Methylenetetrahydrofolate + NADH + Ammonium -> Glycine + NAD+ + 5,6,7,8-Tetrahydrofolate  (cytosol)
   Genes: ABR42097_1

5. Nitrate reductase (Cytochrome c) periplasmic
   4 H+ [cytosol] + Nitrate [cytosol] + 2 Ferrocytochrome C [cytosol] -> H2O [cytosol] + Nitrite [cytosol] + 2 H+ [periplasm] + 2 Ferricytochrome c [cytosol]

6. Nitric oxide reductase (rubredoxin)
   2 H+ + 2 Nitric oxide + 2 Rubredoxin reduced -> H2O + Nitrous oxide + 2 Rubredoxin oxidized  (cytosol)
   Genes: ABR43235_1 and ABR45265_1

7. Nitrite Reductase (Ubiquinole-8, periplasm)
   3 Ubiquinol-8 [cytosol] + 2 H+ [periplasm] + Nitrite [periplasm] -> 3 Ubiquinone-8 [cytosol] + 2 H2O [periplasm] + Ammonium [periplasm]

8. Ureidoglycolate hydrolase, EC 3.5.3.19
   2 H+ + H2O + (-)-Ureidoglycolate -> CO2 + Glyoxylate + 2 Ammonium  (cytosol)

Genes: ABR42939_1, ABR43061_1, ABR42938_1, ABR42097_1, ABR43235_1, ABR45265_1